Terpenoid backbone biosynthesis in an organism or community that the file does not name
Subsystem of Unconfirmed_Organism:___SEED_model (rprops/Ramlibacter--CW), a genome-scale metabolic model of an organism or community that the file does not name. It holds 6 reactions and 5 genes.
The model file names no subsystems; reactions are grouped by the subsystem or pathway that their identifiers have in BiGG, VMH, KEGG or MetaCyc, so a group may be only a fragment of its pathway.

1. 1-Deoxy-D-xylulose-5-phosphate isomeroreductase (rxn03958_c0), EC 1.1.1.267
   NADP + 2-C-methyl-D-erythritol4-phosphate ⇌ NADPH + H+ + 1-deoxy-D-xylulose5-phosphate  (cytosol_0)
   Genes: Ga0182879_10127

2. 2 Phospho 4 cytidine 5 diphospho 2 C methyl D erythritol CMP lyase cyclizing (rxn03910_c0), EC 4.6.1.12
   2-phospho-4--cytidine5-diphospho-2-C-methyl-D-erythritol ⇌ CMP + 2-C-methyl-D-erythritol2-4-cyclodiphosphate  (cytosol_0)
   Genes: Ga0182879_107027

3. CTP: 2-C-Methyl-D-erythritol 4-phosphate cytidylyltransferase (rxn03907_c0), EC 2.7.7.60
   CTP + 2-C-methyl-D-erythritol4-phosphate ⇌ PPi + 4--cytidine5-diphospho-2-C-methyl-D-erythritol  (cytosol_0)
   Genes: Ga0182879_107026

4. Dimethylallyl-diphosphate:isopentenyl-diphosphate (rxn01213_c0), EC 2.5.1.1
   Isopentenyldiphosphate + DMAPP → PPi + H+ + Geranyldiphosphate  (cytosol_0)
   Genes: unknown gene and Ga0182879_11012 and unknown genes

5. Geranyl-diphosphate:isopentenyl-diphosphate geranyltrans-transferase (rxn01466_c0), EC 2.5.1.10
   Isopentenyldiphosphate + Geranyldiphosphate → PPi + H+ + Farnesyldiphosphate  (cytosol_0)
   Genes: unknown genes and Ga0182879_11012 and unknown gene) or Ga0182879_11012

6. Undecaprenyl diphosphate synthase (rxn09345_c0), EC 2.5.1.31
   8 Isopentenyldiphosphate + Farnesyldiphosphate ⇌ 8 PPi + 8 H+ + Bactoprenyl diphosphate  (cytosol_0)
   Genes: Ga0182879_10125